Fatty acid elongation in Mus musculus
Subsystem of RAW264_7 (rutaolta/scientific_python), a genome-scale metabolic model of Mus musculus. It holds 17 reactions and 4 genes.

1. Fatty acyl-CoA desaturase (n-C22:4CoA -> n-C22:5CoA)
   adrenyl coenzyme A + H+ + NADH + O2 -> docosa-4;7;10;13;16-pentaenoyl coenzyme A + 2 H2O + NAD+  (peroxisome)

2. Fatty acyl-CoA desaturase (n-C22:5CoA -> n-C22:6CoA)
   clupanodonyl CoA + H+ + NADH + O2 -> cervonyl coenzyme A + 2 H2O + NAD+  (peroxisome)

3. Fatty-acyl-CoA elongation (n-C20:4CoA)
   C20:4-CoA + 5 H+ + Malonyl-CoA + 4 NADPH + O2 -> adrenyl coenzyme A + CO2 + CoA + 3 H2O + 4 NADP+  (cytoplasm)
   Genes: Elovl4

4. Fatty-acyl-CoA elongation (n-C20:5CoA)
   5 H+ + Malonyl-CoA + 4 NADPH + O2 + timnodonyl coenzyme A -> clupanodonyl CoA + CO2 + CoA + 3 H2O + 4 NADP+  (cytoplasm)
   Genes: Elovl4

5. Fatty acyl CoA synthase  n C80CoA   lumped reaction, EC 2.3.1.86
   Acetyl-CoA + 9 H+ + 3 Malonyl-CoA + 6 NADPH -> 3 CO2 + 3 CoA + 3 H2O + 6 NADP+ + Octanoyl-CoA (n-C8:0CoA)  (cytoplasm)
   Genes: Fasn

6. Fatty acyl CoA synthase  n C100CoA, EC 2.3.1.86
   3 H+ + Malonyl-CoA + 2 NADPH + Octanoyl-CoA (n-C8:0CoA) -> CO2 + CoA + Decanoyl-CoA (n-C10:0CoA) + H2O + 2 NADP+  (cytoplasm)
   Genes: Fasn

7. Fatty acyl CoA synthase  n C120CoA, EC 2.3.1.86
   Decanoyl-CoA (n-C10:0CoA) + 3 H+ + Malonyl-CoA + 2 NADPH -> CO2 + CoA + Dodecanoyl-CoA (n-C12:0CoA) + H2O + 2 NADP+  (cytoplasm)
   Genes: Fasn

8. Fatty acyl CoA synthase  n C140CoA, EC 2.3.1.86
   Dodecanoyl-CoA (n-C12:0CoA) + 3 H+ + Malonyl-CoA + 2 NADPH -> CO2 + CoA + H2O + 2 NADP+ + Tetradecanoyl-CoA (n-C14:0CoA)  (cytoplasm)
   Genes: Fasn

9. Fatty acyl CoA synthase  n C160CoA, EC 2.3.1.86
   3 H+ + Malonyl-CoA + 2 NADPH + Tetradecanoyl-CoA (n-C14:0CoA) -> CO2 + CoA + H2O + 2 NADP+ + Palmitoyl-CoA (n-C16:0CoA)  (cytoplasm)
   Genes: Fasn

10. Palmitoyl-CoA desaturase (n-C16:0CoA -> n-C16:1CoA)
   H+ + NADH + O2 + Palmitoyl-CoA (n-C16:0CoA) -> 2 H2O + Hexadecenoyl-CoA (n-C16:1CoA) + NAD+  (cytoplasm)
   Genes: Scd1

11. Fatty acyl CoA synthase  n C180CoA, EC 2.3.1.86
   3 H+ + Malonyl-CoA + 2 NADPH + Palmitoyl-CoA (n-C16:0CoA) -> CO2 + CoA + H2O + 2 NADP+ + Stearoyl-CoA (n-C18:0CoA)  (cytoplasm)
   Genes: Fasn

12. Stearoyl-CoA desaturase (n-C18:0CoA -> n-C18:1CoA)
   H+ + NADH + O2 + Stearoyl-CoA (n-C18:0CoA) -> 2 H2O + NAD+ + Octadecenoyl-CoA (n-C18:1CoA)  (cytoplasm)
   Genes: Scd1

13. Fatty acyl-CoA desaturase (n-C18:1CoA -> n-C18:2CoA)
   H+ + NADH + O2 + Octadecenoyl-CoA (n-C18:1CoA) -> 2 H2O + linoelaidyl coenzyme A + NAD+  (cytoplasm)
   Genes: Fads2

14. Stearoyl-CoA desaturase (n-C18:0CoA -> n-C18:1CoA)
   H+ + NADH + O2 + Stearoyl-CoA (n-C18:0CoA) -> 2 H2O + NAD+ + vaccenyl coenzyme A  (cytoplasm)
   Genes: Scd1

15. Fatty acyl-CoA desaturase (n-C18:1CoA -> n-C18:2CoA)
   H+ + NADH + O2 + vaccenyl coenzyme A -> 2 H2O + linoelaidyl coenzyme A + NAD+  (cytoplasm)
   Genes: Fads2

16. Stearoyl-CoA desaturase (n-C18:0CoA -> n-C18:1CoA)
   H+ + NADH + O2 + Stearoyl-CoA (n-C18:0CoA) -> 2 H2O + NAD+ + trans-Octadec-2-enoyl-CoA  (cytoplasm)
   Genes: Scd1

17. Fatty acyl-CoA desaturase (n-C18:1CoA -> n-C18:2CoA)
   H+ + NADH + O2 + trans-Octadec-2-enoyl-CoA -> 2 H2O + linoelaidyl coenzyme A + NAD+  (cytoplasm)
   Genes: Fads2